Bacterial chemotaxis - Vibrio cholerae O1 LMA3984-4
KEGG pathway vcl02030
Organism: Vibrio cholerae O1 LMA3984-4 (Prokaryotes > Bacteria > other Gammaproteobacteria > Vibrio)
Projected from a reference pathway through KEGG orthologs, so not all of it need apply to this organism.
Only part of this genome's gene assignments is listed here.
Class: Cellular Processes > Cell motility

Interactions and regulation (reference wiring, genes placed by orthology):
- Key: -> activation, -| inhibition, => induced expression, =| repressed expression, --- binding, -+- dissociation, ..> indirect effect, -/- lost interaction, ... state change.
- VCLMA_A1230 [cheA]/VCLMA_A1801 [cheA]/VCLMA_B0842 [cheA] -> VCLMA_A1234 [cheB]/VCLMA_A1800 [cheB]/VCLMA_B0836 [cheB] (phosphorylation)
- VCLMA_A1234 [cheB]/VCLMA_A1800 [cheB]/VCLMA_B0836 [cheB] -> cheD group (cheD, VCLMA_A1093 [mcp], VCLMA_A1227 [mcp], VCLMA_A1236 [mcp], VCLMA_B0684 [mcp], VCLMA_B0728 [mcp], VCLMA_B0839 [mcp]) (demethylation, inhibition)
- cheD group -> VCLMA_A1230 [cheA]/VCLMA_A1801 [cheA]/VCLMA_B0842 [cheA]
- VCLMA_B0837 [cheD] -> cheD group
- VCLMA_A1232 [cheR]/VCLMA_A1926 [cheR]/VCLMA_B0838 [cheR] -> cheD group (methylation, inhibition)
- VCLMA_A1857 [fliN] ..> VCLMA_A0763 [motA]
- Maltose -> VCLMA_B0704 [malE]
- D-Ribose -> VCLMA_B0115 [rbsB]
- D-Galactose -> VCLMA_A1166 [mglB]

Genes:
- VCLMA_A1232: Chemotaxis protein methyltransferase CheR [K00575; EC 2.1.1.80]
- VCLMA_A1926: Chemotaxis protein methyltransferase CheR [K00575; EC 2.1.1.80]
- VCLMA_B0838: Chemotaxis protein methyltransferase CheR [K00575; EC 2.1.1.80]
- VCLMA_A1857: Flagellar motor switch protein FliN [K02417]
- VCLMA_A0763: Flagellar motor rotation protein MotA [K02556]
- cheD (VCLMA_A0092): Methyl-accepting chemotaxis protein [K03406]
- VCLMA_A1093: Methyl-accepting chemotaxis protein [K03406]
- VCLMA_A1227: methyl-accepting chemotaxis protein [K03406]
- VCLMA_A1236: Methyl-accepting chemotaxis protein [K03406]
- VCLMA_B0684: Methyl-accepting chemotaxis protein [K03406]
- VCLMA_B0728: Methyl-accepting chemotaxis protein I (serine chemoreceptor protein) [K03406]
- VCLMA_B0839: Methyl-accepting chemotaxis protein I (serine chemoreceptor protein) [K03406]
- VCLMA_A1230: Signal transduction histidine kinase CheA [K03407; EC 2.7.13.3]
- VCLMA_A1801: Signal transduction histidine kinase CheA [K03407; EC 2.7.13.3]
- VCLMA_B0842: Signal transduction histidine kinase CheA [K03407; EC 2.7.13.3]
- VCLMA_A0335: Chemotaxis protein CheX [K03409]
- VCLMA_B0837: Chemotaxis protein CheD [K03411; EC 3.5.1.44]
- VCLMA_A1234: Chemotaxis response regulator protein-glutamate methylesterase CheB [K03412; EC 3.1.1.61, 3.5.1.44]
- VCLMA_A1800: Chemotaxis response regulator protein-glutamate methylesterase CheB [K03412; EC 3.1.1.61, 3.5.1.44]
- VCLMA_B0836: Chemotaxis response regulator protein-glutamate methylesterase CheB [K03412; EC 3.1.1.61, 3.5.1.44]
- VCLMA_B0704: Maltose\/maltodextrin ABC transporter, substrate binding periplasmic protein MalE [K10108]
- VCLMA_B0115: Ribose ABC transport system, periplasmic ribose-binding protein RbsB [K10439]
- VCLMA_A1166: Galactose\/methyl galactoside ABC transport system, D-galactose-binding periplasmic protein MglB [K10540]
